A KEGG organism pathway
Organism: Staphylococcus succinus (Prokaryotes > Bacteria > Bacilli > Staphylococcus)
Genes are placed on KEGG's reference pathway by orthology. The organism may not use every step.
Only part of this genome's gene assignments is listed here. (part 1 of 2)

Reaction sequence 1 (genes listed for only part of it)
1. Pyruvate <=> (S)-2-Acetolactate. (S)-2-Acetolactate + CO2 <=> 2 Pyruvate (R00226, EC 2.2.1.6). Catalysed by acetolactate synthase I/III small subunit: ilvN (ACSSAF_04250).
2. (S)-2-Acetolactate <=> 3-Hydroxy-3-methyl-2-oxobutanoic acid (R05071, EC 1.1.1.86). Catalysed by ketol-acid reductoisomerase: ilvC (ACSSAF_04245).
3. 3-Hydroxy-3-methyl-2-oxobutanoic acid <=> (R)-2,3-Dihydroxy-3-methylbutanoate. (R)-2,3-Dihydroxy-3-methylbutanoate + NADP+ <=> 3-Hydroxy-3-methyl-2-oxobutanoic acid + NADPH + H+ (R04440, EC 1.1.1.86). Catalysed by ketol-acid reductoisomerase: ilvC.
* Alternative to steps 2-3: (S)-2-Acetolactate => (R)-2,3-Dihydroxy-3-methylbutanoate. (R)-2,3-Dihydroxy-3-methylbutanoate + NADP+ <=> (S)-2-Acetolactate + NADPH + H+ (R04439, EC 1.1.1.86). Catalysed by ketol-acid reductoisomerase: ilvC.
4. (R)-2,3-Dihydroxy-3-methylbutanoate <=> 3-Methyl-2-oxobutanoic acid. (R)-2,3-Dihydroxy-3-methylbutanoate <=> 3-Methyl-2-oxobutanoic acid + H2O (R04441, EC 4.2.1.9). Catalysed by dihydroxy-acid dehydratase: ilvD (ACSSAF_04260), ilvD (ACSSAF_12130).
5. 3-Methyl-2-oxobutanoic acid <=> L-Valine. Reaction R01214.
6. New starting compound: 2-Oxobutanoate <=> (S)-2-Aceto-2-hydroxybutanoate. Pyruvate + 2-Oxobutanoate <=> (S)-2-Aceto-2-hydroxybutanoate + CO2 (R08648, EC 2.2.1.6). Catalysed by acetolactate synthase I/III small subunit: ilvN.
7. (S)-2-Aceto-2-hydroxybutanoate <=> (R)-3-Hydroxy-3-methyl-2-oxopentanoate (R05069, EC 1.1.1.86). Catalysed by ketol-acid reductoisomerase: ilvC.
8. (R)-3-Hydroxy-3-methyl-2-oxopentanoate <=> (R)-2,3-Dihydroxy-3-methylpentanoate. (R)-2,3-Dihydroxy-3-methylpentanoate + NADP+ <=> (R)-3-Hydroxy-3-methyl-2-oxopentanoate + NADPH + H+ (R05068, EC 1.1.1.86). Catalysed by ketol-acid reductoisomerase: ilvC.
9. (R)-2,3-Dihydroxy-3-methylpentanoate <=> (S)-3-Methyl-2-oxopentanoic acid. (R)-2,3-Dihydroxy-3-methylpentanoate <=> (S)-3-Methyl-2-oxopentanoic acid + H2O (R05070, EC 4.2.1.9). Catalysed by dihydroxy-acid dehydratase: ilvD.
10. (S)-3-Methyl-2-oxopentanoic acid <=> L-Isoleucine. Reaction R02199.

Reaction sequence 2 (genes listed for only part of it)
1. Phosphoenolpyruvate + D-Erythrose 4-phosphate <=> 2-Dehydro-3-deoxy-D-arabino-heptonate 7-phosphate. Phosphoenolpyruvate + D-Erythrose 4-phosphate + H2O <=> 2-Dehydro-3-deoxy-D-arabino-heptonate 7-phosphate + Orthophosphate (R01826, EC 2.5.1.54). Catalysed by 3-deoxy-7-phosphoheptulonate synthase / chorismate mutase: ACSSAF_05460.
2. 2-Dehydro-3-deoxy-D-arabino-heptonate 7-phosphate <=> 3-Dehydroquinate. 2-Dehydro-3-deoxy-D-arabino-heptonate 7-phosphate <=> 3-Dehydroquinate + Orthophosphate (R03083, EC 4.2.3.4). Catalysed by 3-dehydroquinate synthase: aroB (ACSSAF_07120).
3. 3-Dehydroquinate <=> 3-Dehydroshikimate. 3-Dehydroquinate <=> 3-Dehydroshikimate + H2O (R03084, EC 4.2.1.10). Catalysed by 3-dehydroquinate dehydratase I: aroD (ACSSAF_09985).
4. 3-Dehydroshikimate <=> Shikimate. Shikimate + NADP+ <=> 3-Dehydroshikimate + NADPH + H+ (R02413, EC 1.1.1.25). Catalysed by shikimate dehydrogenase: aroE (ACSSAF_06170).
5. Shikimate <=> Shikimate 3-phosphate. Reaction R02412.
6. Shikimate 3-phosphate <=> 5-O-(1-Carboxyvinyl)-3-phosphoshikimate. Phosphoenolpyruvate + Shikimate 3-phosphate <=> Orthophosphate + 5-O-(1-Carboxyvinyl)-3-phosphoshikimate (R03460, EC 2.5.1.19). Catalysed by 3-phosphoshikimate 1-carboxyvinyltransferase: aroA (ACSSAF_07125).
7. 5-O-(1-Carboxyvinyl)-3-phosphoshikimate <=> Chorismate. 5-O-(1-Carboxyvinyl)-3-phosphoshikimate <=> Chorismate + Orthophosphate (R01714, EC 4.2.3.5). Catalysed by chorismate synthase: aroC (ACSSAF_07115).

Reaction sequence 3 (genes listed for only part of it)
1. GTP <=> 2,5-Diamino-6-(5-phospho-D-ribosylamino)pyrimidin-4(3H)-one. GTP + 4 H2O <=> Formate + 2,5-Diamino-6-(5-phospho-D-ribosylamino)pyrimidin-4(3H)-one + 2 Orthophosphate (R00425, EC 3.5.4.25). Catalysed by 3,4-dihydroxy 2-butanone 4-phosphate synthase / GTP cyclohydrolase II: ribB (ACSSAF_05315).
2. 2,5-Diamino-6-(5-phospho-D-ribosylamino)pyrimidin-4(3H)-one <=> 5-Amino-6-(5'-phosphoribosylamino)uracil. 2,5-Diamino-6-(5-phospho-D-ribosylamino)pyrimidin-4(3H)-one + H2O <=> 5-Amino-6-(5'-phosphoribosylamino)uracil + Ammonia (R03459, EC 3.5.4.26). Catalysed by diaminohydroxyphosphoribosylaminopyrimidine deaminase / 5-amino-6-(5-phosphoribosylamino)uracil reductase: ribD (ACSSAF_05305).
3. 5-Amino-6-(5'-phosphoribosylamino)uracil <=> 5-Amino-6-(5'-phospho-D-ribitylamino)uracil. 5-Amino-6-(5'-phospho-D-ribitylamino)uracil + NADP+ <=> 5-Amino-6-(5'-phosphoribosylamino)uracil + NADPH + H+ (R03458, EC 1.1.1.193). Catalysed by diaminohydroxyphosphoribosylaminopyrimidine deaminase / 5-amino-6-(5-phosphoribosylamino)uracil reductase: ribD.
4. 5-Amino-6-(5'-phospho-D-ribitylamino)uracil <=> 5-Amino-6-(1-D-ribitylamino)uracil. Reaction R07280.
5. New starting compound: D-Ribulose 5-phosphate <=> L-3,4-Dihydroxybutan-2-one 4-phosphate. D-Ribulose 5-phosphate <=> L-3,4-Dihydroxybutan-2-one 4-phosphate + Formate (R07281, EC 4.1.99.12). Catalysed by 3,4-dihydroxy 2-butanone 4-phosphate synthase / GTP cyclohydrolase II: ribB.
6. 5-Amino-6-(1-D-ribitylamino)uracil + L-3,4-Dihydroxybutan-2-one 4-phosphate <=> 6,7-Dimethyl-8-(D-ribityl)lumazine. 5-Amino-6-(1-D-ribitylamino)uracil + L-3,4-Dihydroxybutan-2-one 4-phosphate <=> 6,7-Dimethyl-8-(D-ribityl)lumazine + 2 H2O + Orthophosphate (R04457, EC 2.5.1.78). Catalysed by 6,7-dimethyl-8-ribityllumazine synthase: ribH (ACSSAF_05320).
7. 6,7-Dimethyl-8-(D-ribityl)lumazine <=> Riboflavin. 2 6,7-Dimethyl-8-(D-ribityl)lumazine <=> Riboflavin + 5-Amino-6-(1-D-ribitylamino)uracil (R00066, EC 2.5.1.9). Catalysed by riboflavin synthase: ribE (ACSSAF_05310).
8. Riboflavin <=> FMN. Reaction R00549.
9. FMN <=> FAD. Reaction R00161.

Reaction sequence 4 (genes listed for only part of it)
1. L-Valine <=> 3-Methyl-2-oxobutanoic acid. Reaction R01214.
2. 3-Methyl-2-oxobutanoic acid <=> 2-Dehydropantoate. 5,10-Methylenetetrahydrofolate + 3-Methyl-2-oxobutanoic acid + H2O <=> Tetrahydrofolate + 2-Dehydropantoate (R01226, EC 2.1.2.11). Catalysed by 3-methyl-2-oxobutanoate hydroxymethyltransferase: panB (ACSSAF_00960).
3. 2-Dehydropantoate <=> (R)-Pantoate. Reaction R02472.
4. New starting compound: L-Aspartate <=> beta-Alanine. L-Aspartate <=> beta-Alanine + CO2 (R00489, EC 4.1.1.11). Catalysed by aspartate 1-decarboxylase: panD (ACSSAF_04945).
5. (R)-Pantoate + beta-Alanine <=> Pantothenate. ATP + (R)-Pantoate + beta-Alanine <=> AMP + Diphosphate + Pantothenate (R02473, EC 6.3.2.1). Catalysed by pantoate--beta-alanine ligase: panC (ACSSAF_00965).

Reaction sequence 5 (genes listed for only part of it)
1. 3-Methyl-2-oxobutanoic acid + Acetyl-CoA <=> alpha-Isopropylmalate. Reaction R01213.
2. alpha-Isopropylmalate <=> (2R,3S)-3-Isopropylmalate. alpha-Isopropylmalate <=> 2-Isopropylmaleate + H2O (R03968, EC 4.2.1.33). Catalysed by 3-isopropylmalate/(R)-2-methylmalate dehydratase large subunit: leuC (ACSSAF_04230); 3-isopropylmalate/(R)-2-methylmalate dehydratase small subunit: leuD (ACSSAF_04225). Then: (2R,3S)-3-Isopropylmalate <=> 2-Isopropylmaleate + H2O (R04001, EC 4.2.1.33). Catalysed by 3-isopropylmalate/(R)-2-methylmalate dehydratase large subunit: leuC; 3-isopropylmalate/(R)-2-methylmalate dehydratase small subunit: leuD.
3. (2R,3S)-3-Isopropylmalate => 4-Methyl-2-oxopentanoate. (2R,3S)-3-Isopropylmalate + NAD+ <=> (2S)-2-Isopropyl-3-oxosuccinate + NADH + H+ (R04426, EC 1.1.1.85). Catalysed by 3-isopropylmalate dehydrogenase: leuB (ACSSAF_04235). Then: 4-Methyl-2-oxopentanoate + CO2 <=> (2S)-2-Isopropyl-3-oxosuccinate (R01652). Non-enzymatic.

Reaction sequence 6
1. L-Serine <=> O-Acetyl-L-serine. L-Serine + Acetyl-CoA <=> O-Acetyl-L-serine + CoA (R00586, EC 2.3.1.30). Catalysed by serine O-acetyltransferase: cysE (ACSSAF_11665).
2. O-Acetyl-L-serine + Hydrogen sulfide <=> L-Cysteine. O-Acetyl-L-serine + Hydrogen sulfide <=> L-Cysteine + Acetate (R00897, EC 2.5.1.47). Catalysed by cysteine synthase: cysK (ACSSAF_11830).

Reaction sequence 7 (genes listed for only part of it)
1. L-Glutamate <=> L-Glutamyl-tRNA(Glu). Reaction R05578.
2. L-Glutamyl-tRNA(Glu) <=> (S)-4-Amino-5-oxopentanoate. L-Glutamyl-tRNA(Glu) + NADPH + H+ <=> (S)-4-Amino-5-oxopentanoate + tRNA(Glu) + NADP+ (R04109, EC 1.2.1.70). Catalysed by glutamyl-tRNA reductase: hemA (ACSSAF_05785).
3. (S)-4-Amino-5-oxopentanoate <=> 5-Aminolevulinate. Reaction R02272.
4. 5-Aminolevulinate <=> Porphobilinogen. 2 5-Aminolevulinate <=> Porphobilinogen + 2 H2O (R00036, EC 4.2.1.24). Catalysed by porphobilinogen synthase: hemB (ACSSAF_05805).
5. Porphobilinogen <=> Hydroxymethylbilane. 4 Porphobilinogen + H2O <=> Hydroxymethylbilane + 4 Ammonia (R00084, EC 2.5.1.61). Catalysed by hydroxymethylbilane synthase: hemC (ACSSAF_05795).
6. Hydroxymethylbilane <=> Uroporphyrinogen III. Reaction R03165.
7. Uroporphyrinogen III <=> Coproporphyrinogen III. Uroporphyrinogen III <=> Coproporphyrinogen III + 4 CO2 (R03197, EC 4.1.1.37). Catalysed by uroporphyrinogen decarboxylase: hemE (ACSSAF_05130).
8. Coproporphyrinogen III <=> Protoporphyrinogen IX. Reaction R03220 or R06895.
9. Protoporphyrinogen IX <=> Protoporphyrin. Protoporphyrinogen IX + 3 Oxygen <=> Protoporphyrin + 3 Hydrogen peroxide (R03222, EC 1.3.3.4). Catalysed by protoporphyrinogen/coproporphyrinogen III oxidase: hemY (ACSSAF_05140).
10. Protoporphyrin <=> Heme. Protoporphyrin + Fe2+ <=> Heme + 2 H+ (R00310, EC 4.98.1.1). Catalysed by protoporphyrin/coproporphyrin ferrochelatase: hemH (ACSSAF_05135).

Reaction sequence 8 (genes listed for only part of it)
1. L-Aspartate <=> 4-Phospho-L-aspartate. Reaction R00480.
2. 4-Phospho-L-aspartate <=> L-Aspartate 4-semialdehyde. L-Aspartate 4-semialdehyde + Orthophosphate + NADP+ <=> 4-Phospho-L-aspartate + NADPH + H+ (R02291, EC 1.2.1.11). Catalysed by aspartate-semialdehyde dehydrogenase: ACSSAF_07480.
3. L-Aspartate 4-semialdehyde <=> (2S,4S)-4-Hydroxy-2,3,4,5-tetrahydrodipicolinate. L-Aspartate 4-semialdehyde + Pyruvate <=> (2S,4S)-4-Hydroxy-2,3,4,5-tetrahydrodipicolinate + H2O (R10147, EC 4.3.3.7). Catalysed by 4-hydroxy-tetrahydrodipicolinate synthase: dapA (ACSSAF_07475).
4. (2S,4S)-4-Hydroxy-2,3,4,5-tetrahydrodipicolinate <=> 2,3,4,5-Tetrahydrodipicolinate. 2,3,4,5-Tetrahydrodipicolinate + NAD+ + H2O <=> (2S,4S)-4-Hydroxy-2,3,4,5-tetrahydrodipicolinate + NADH + H+ (R04198, EC 1.17.1.8). Catalysed by 4-hydroxy-tetrahydrodipicolinate reductase: dapB (ACSSAF_07470). Alternatively: 2,3,4,5-Tetrahydrodipicolinate + NADP+ + H2O <=> (2S,4S)-4-Hydroxy-2,3,4,5-tetrahydrodipicolinate + NADPH + H+ (R04199, EC 1.17.1.8). Catalysed by 4-hydroxy-tetrahydrodipicolinate reductase: dapB.
5. 2,3,4,5-Tetrahydrodipicolinate <=> LL-2,6-Diaminoheptanedioate. Reaction R07613.
6. LL-2,6-Diaminoheptanedioate <=> meso-2,6-Diaminoheptanedioate. Reaction R02735.
7. meso-2,6-Diaminoheptanedioate <=> L-Lysine. meso-2,6-Diaminoheptanedioate <=> L-Lysine + CO2 (R00451, EC 4.1.1.20). Catalysed by diaminopimelate decarboxylase: lysA (ACSSAF_07450).

Reaction sequence 9 (genes listed for only part of it)
1. Acetyl-CoA <=> Acetoacetyl-CoA. Reaction R00238.
2. Acetoacetyl-CoA + Acetyl-CoA <=> (S)-3-Hydroxy-3-methylglutaryl-CoA. Reaction R01978.
3. (S)-3-Hydroxy-3-methylglutaryl-CoA <=> (R)-Mevalonate. Reaction R02082.
4. (R)-Mevalonate <=> (R)-5-Phosphomevalonate. ATP + (R)-Mevalonate <=> ADP + (R)-5-Phosphomevalonate (R02245, EC 2.7.1.36). Catalysed by mevalonate kinase: mvk (ACSSAF_11235).
5. (R)-5-Phosphomevalonate <=> (R)-5-Diphosphomevalonate. ATP + (R)-5-Phosphomevalonate <=> ADP + (R)-5-Diphosphomevalonate (R03245, EC 2.7.4.2). Catalysed by phosphomevalonate kinase: ACSSAF_11225.
6. (R)-5-Diphosphomevalonate <=> Isopentenyl diphosphate. ATP + (R)-5-Diphosphomevalonate <=> ADP + Orthophosphate + Isopentenyl diphosphate + CO2 (R01121, EC 4.1.1.33). Catalysed by diphosphomevalonate decarboxylase: mvaD (ACSSAF_11230).
7. Isopentenyl diphosphate <=> Dimethylallyl diphosphate (R01123, EC 5.3.3.2). Catalysed by isopentenyl-diphosphate Delta-isomerase: fni (ACSSAF_02890).

Reaction sequence 10 (genes listed for only part of it)
1. L-Aspartate <=> 4-Phospho-L-aspartate. Reaction R00480.
2. 4-Phospho-L-aspartate <=> L-Aspartate 4-semialdehyde. Reaction R02291 (ACSSAF_07480), as in step 2 of reaction sequence 8.
3. L-Aspartate 4-semialdehyde <=> L-Homoserine. Reaction R01773 or R01775.
4. L-Homoserine <=> O-Phospho-L-homoserine. ATP + L-Homoserine <=> ADP + O-Phospho-L-homoserine (R01771, EC 2.7.1.39). Catalysed by homoserine kinase: thrB (ACSSAF_07960).
5. O-Phospho-L-homoserine <=> L-Threonine. O-Phospho-L-homoserine + H2O <=> L-Threonine + Orthophosphate (R01466, EC 4.2.3.1). Catalysed by threonine synthase: thrC (ACSSAF_07965).

Further reactions
* Isochorismate <=> 2-Succinyl-5-enolpyruvyl-6-hydroxy-3-cyclohexene-1-carboxylate. Isochorismate + 2-Oxoglutarate <=> 2-Succinyl-5-enolpyruvyl-6-hydroxy-3-cyclohexene-1-carboxylate + CO2 (R08165, EC 2.2.1.9). Catalysed by 2-succinyl-5-enolpyruvyl-6-hydroxy-3-cyclohexene-1-carboxylate synthase: menD (ACSSAF_09320).
* (1R,6R)-6-Hydroxy-2-succinylcyclohexa-2,4-diene-1-carboxylate <=> 2-Succinylbenzoate. 2-Succinylbenzoate + H2O <=> (1R,6R)-6-Hydroxy-2-succinylcyclohexa-2,4-diene-1-carboxylate (R04031, EC 4.2.1.113). Catalysed by o-succinylbenzoate synthase: menC (ACSSAF_05205).
* 2-Succinylbenzoate <=> 2-Succinylbenzoyl-CoA. ATP + 2-Succinylbenzoate + CoA <=> AMP + Diphosphate + 2-Succinylbenzoyl-CoA (R04030, EC 6.2.1.26). Catalysed by o-succinylbenzoate---CoA ligase: menE (ACSSAF_05200).
* 2-Succinylbenzoyl-CoA <=> 1,4-Dihydroxy-2-naphthoyl-CoA. 2-Succinylbenzoyl-CoA <=> 1,4-Dihydroxy-2-naphthoyl-CoA + H2O (R07263, EC 4.1.3.36). Catalysed by naphthoate synthase: menB (ACSSAF_09310).
* 5-Phospho-alpha-D-ribose 1-diphosphate <=> 1-(5-Phospho-D-ribosyl)-ATP. 1-(5-Phospho-D-ribosyl)-ATP + Diphosphate <=> ATP + 5-Phospho-alpha-D-ribose 1-diphosphate (R01071, EC 2.4.2.17). Catalysed by ATP phosphoribosyltransferase: hisG (ACSSAF_02320).
* N-(5'-Phospho-D-1'-ribulosylformimino)-5-amino-1-(5''-phospho-D-ribosyl)-4-imidazolecarboxamide <=> D-erythro-1-(Imidazol-4-yl)glycerol 3-phosphate. N-(5'-Phospho-D-1'-ribulosylformimino)-5-amino-1-(5''-phospho-D-ribosyl)-4-imidazolecarboxamide + L-Glutamine <=> D-erythro-1-(Imidazol-4-yl)glycerol 3-phosphate + 1-(5'-Phosphoribosyl)-5-amino-4-imidazolecarboxamide + L-Glutamate (R04558, EC 4.3.2.10). Catalysed by imidazole glycerol-phosphate synthase subunit HisH: hisH (ACSSAF_02300).
* L-Histidinol <=> L-Histidinal. L-Histidinol + NAD+ <=> L-Histidinal + NADH + H+ (R03012, EC 1.1.1.23). Catalysed by histidinol dehydrogenase: hisD (ACSSAF_02315).
* L-Histidinal <=> L-Histidine. L-Histidinal + H2O + NAD+ <=> L-Histidine + NADH + H+ (R01163, EC 1.1.1.23). Catalysed by histidinol dehydrogenase: hisD.
* Glycine <=> L-Serine. 5,10-Methylenetetrahydrofolate + Glycine + H2O <=> Tetrahydrofolate + L-Serine (R00945, EC 2.1.2.1). Catalysed by glycine hydroxymethyltransferase: glyA (ACSSAF_03970).
* Glycine <=> Ammonia. Glycine + Tetrahydrofolate + NAD+ <=> 5,10-Methylenetetrahydrofolate + Ammonia + CO2 + NADH + H+ (R01221, EC 1.4.1.27). Catalysed by glycine cleavage system P protein (glycine dehydrogenase) subunit 1: gcvPA (ACSSAF_06815); dihydrolipoyl dehydrogenase: lpdA (ACSSAF_06905), lpdA (ACSSAF_09060); glycine cleavage system T protein (aminomethyltransferase): gcvT (ACSSAF_06810); glycine cleavage system H protein: gcvH (ACSSAF_09965).
* 4-(Cytidine 5'-diphospho)-2-C-methyl-D-erythritol <=> 2-Phospho-4-(cytidine 5'-diphospho)-2-C-methyl-D-erythritol. 4-(Cytidine 5'-diphospho)-2-C-methyl-D-erythritol + ATP <=> 2-Phospho-4-(cytidine 5'-diphospho)-2-C-methyl-D-erythritol + ADP (R05634, EC 2.7.1.148). Catalysed by 4-diphosphocytidyl-2-C-methyl-D-erythritol kinase: ispE (ACSSAF_11920).
* Uroporphyrinogen III <=> Precorrin 2. 2 S-Adenosyl-L-methionine + Uroporphyrinogen III <=> 2 S-Adenosyl-L-homocysteine + Precorrin 2 (R03194, EC 2.1.1.107). Catalysed by uroporphyrin-III C-methyltransferase: cobA (ACSSAF_12645).
* Indoleglycerol phosphate <=> Indole. Indoleglycerol phosphate <=> Indole + D-Glyceraldehyde 3-phosphate (R02340, EC 4.2.1.20). Catalysed by tryptophan synthase alpha chain: trpA (ACSSAF_07560).
* L-Methionine <=> S-Adenosyl-L-methionine. Orthophosphate + Diphosphate + S-Adenosyl-L-methionine <=> ATP + L-Methionine + H2O (R00177, EC 2.5.1.6). Catalysed by S-adenosylmethionine synthetase: metK (ACSSAF_05230).
* Citrate <=> cis-Aconitate. Citrate <=> cis-Aconitate + H2O (R01325, EC 4.2.1.3). Catalysed by aconitate hydratase A / 2-methylisocitrate dehydratase: acnA (ACSSAF_07860).
* cis-Aconitate <=> Isocitrate. Isocitrate <=> cis-Aconitate + H2O (R01900, EC 4.2.1.3). Catalysed by aconitate hydratase A / 2-methylisocitrate dehydratase: acnA.
* (S)-Malate <=> Oxaloacetate. (S)-Malate + NAD+ <=> Oxaloacetate + NADH + H+ (R00342, EC 1.1.1.37). Catalysed by malate dehydrogenase: mdh (ACSSAF_10730).
* L-Glutamine <=> Carbamoyl phosphate. 2 ATP + L-Glutamine + HCO3- + H2O <=> 2 ADP + Orthophosphate + L-Glutamate + Carbamoyl phosphate (R00575, EC 6.3.5.5). Catalysed by carbamoyl-phosphate synthase large subunit: carB (ACSSAF_08620).
* Carbamoyl phosphate <=> L-Citrulline. Carbamoyl phosphate + L-Ornithine <=> Orthophosphate + L-Citrulline (R01398, EC 2.1.3.3). Catalysed by ornithine carbamoyltransferase: argF (ACSSAF_01365).
* N-(L-Arginino)succinate <=> L-Arginine. N-(L-Arginino)succinate <=> Fumarate + L-Arginine (R01086, EC 4.3.2.1). Catalysed by argininosuccinate lyase: argH (ACSSAF_09660).
* Indoleglycerol phosphate <=> L-Tryptophan. L-Serine + Indoleglycerol phosphate <=> L-Tryptophan + D-Glyceraldehyde 3-phosphate + H2O (R02722, EC 4.2.1.20). Catalysed by tryptophan synthase alpha chain: trpA.
* Chorismate <=> Prephenate (R01715, EC 5.4.99.5). Catalysed by 3-deoxy-7-phosphoheptulonate synthase / chorismate mutase: ACSSAF_05460.
* D-Ornithine + Citrate <=> N5-Citryl-D-ornithine. D-Ornithine + Citrate + ATP <=> N5-Citryl-D-ornithine + AMP + Diphosphate (R12353, EC 6.3.2.58). Catalysed by D-ornithine---citrate ligase: ACSSAF_03575.

This pathway is Biosynthesis of secondary metabolites - Staphylococcus succinus.
KEGG pathway ssuc01110
Class: Pathway map
